iHsaEC21 (MSBIDynamics/HMPV-Host-VBOF): Ether lipid metabolism
Organism: an organism or community that the file does not name
6 reactions and 11 genes.
The model file names no subsystems; reactions are grouped by the subsystem or pathway that their identifiers have in BiGG, VMH, KEGG or MetaCyc, so a group may be only a fragment of its pathway.

reaction | equation | compartment | EC | gene rule | PMID
3_46_3_46_2_46_2_45_RXN: 3.3.2.2-RXN | a 1-(1-alkenyl)-sn-glycero-3-phosphocholine + H2O <=> a fatty aldehyde + sn-glycero-3-phosphocholine | CCO-CYTOSOL | 3.3.2.2 | TMEM86B | -
3_46_3_46_2_46_5_45_RXN: 3.3.2.5-RXN | H2O + a 1-O-(alk-1-enyl)-sn-glycero-3-phosphoethanolamine <=> a fatty aldehyde + sn-glycero-3-phosphoethanolamine | CCO-CYTOSOL | 3.3.2.2 | TMEM86B | -
ALKYLGLYCERONE_45_PHOSPHATE_45_SYNTHASE_45_RXN: ALKYLGLYCERONE-PHOSPHATE-SYNTHASE-RXN | a 1-long-chain acyl-glycerone 3-phosphate + a long-chain fatty alcohol <=> a long-chain fatty acid + a 1-alkyl-glycerone 3-phosphate + H+ | CCO-CYTOSOL | 2.5.1.26 | AGPS | -
2_46_7_46_8_46_22_45_RXN: 2.7.8.22-RXN | a 2-acyl-1-Z-alk-1-enyl-sn-glycerol + CDPcholine <=> a plasmenylcholine + CMP + H+ | CCO-CYTOSOL | 2.7.8.22 | CEPT1 | -
2_46_3_46_1_46_67_45_RXN: 2.3.1.67-RXN | a 1-alkyl-2-lyso-sn-glycero-3-phosphocholine + Acetyl-CoA <=> a 2-acetyl-1-alkyl-sn-glycero-3-phosphocholine + CoA | CCO-CYTOSOL | 2.3.1.67 | LPCAT1 or LPCAT2 | -
3_46_1_46_1_46_47_45_RXN: 3.1.1.47-RXN | a 2-acetyl-1-alkyl-sn-glycero-3-phosphocholine + H2O <=> a 1-alkyl-2-lyso-sn-glycero-3-phosphocholine + Acetate + H+ | CCO-CYTOSOL | 3.1.1.47 | ASPG or (PAFAH1B3 and PAFAH1B1 and PAFAH1B2) or PLA2G7 or PAFAH2 | -

Genes: TMEM86B, LPCAT1, LPCAT2, AGPS, ASPG, PAFAH1B3, PAFAH1B1, PAFAH1B2, PLA2G7, PAFAH2, CEPT1